Selenocompound metabolism in Prevotella stercorea (metagenomic species pangenome msp_0275)
Subsystem of Gut microbiome atlas model msp_0275, a genome-scale metabolic model of Prevotella stercorea (metagenomic species pangenome msp_0275). It holds 7 reactions.
The model file names no subsystems; reactions are grouped by the subsystem or pathway that their identifiers have in BiGG, VMH, KEGG or MetaCyc, so a group may be only a fragment of its pathway.

1. ATP:sulfate adenylyltransferase, EC 2.7.7.4
   ATP + Selenate <=> PPi + Adenylylselenate  (cytosol)

2. O-Succinyl-L-homoserine succinate-lyase (adding cysteine), EC 2.5.1.48
   Selenocysteine + O-Succinylhomoserine <=> Succinate + H+ + Selenocystathionine  (cytosol)

3. Selenocystathionine L-homocysteine-lyase (deaminating), EC 4.4.1.8
   H2O + Selenocystathionine => NH3 + Pyruvate + Selenohomocysteine  (cytosol)

4. O-Phosphorylhomoserine succinate-lyase (adding cysteine), EC 2.5.1.48
   Selenocysteine + O-Phosphorylhomoserine <=> Phosphate + H+ + Selenocystathionine  (cytosol)

5. Hydrogen selenide:NADP+ oxidoreductase, EC 1.8.1.-
   3 NADPH + 3 H+ + Selenite => 3 H2O + 3 NADP + Selenide  (cytosol)

6. ATP:selenide, water phosphotransferase, EC 2.7.9.3
   H2O + ATP + Selenide <=> Phosphate + AMP + 2 H+ + Selenophosphate  (cytosol)

7. selenocysteine synthase, EC 2.9.1.1
   2 H+ + Selenophosphate + L-Seryl-tRNA(Sec) <=> Phosphate + L-Selenocysteinyl-tRNA(Sec)  (cytosol)